Pathway: Protein processing in endoplasmic reticulum - Pseudomonas putida KT2440
KEGG pathway ppu04141
Organism: Pseudomonas putida KT2440 (Prokaryotes > Bacteria > other Gammaproteobacteria > Pseudomonas)
Genes are placed on KEGG's reference pathway by orthology. The organism may not use every step.
Class: Genetic Information Processing > Folding, sorting and degradation

The endoplasmic reticulum (ER) is a subcellular organelle where proteins are folded with the help of lumenal chaperones. Newly synthesized peptides enter the ER via the sec61 pore and are glycosylated. Correctly folded proteins are packaged into transport vesicles that shuttle them to the Golgi complex. Misfolded proteins are retained within the ER lumen in complex with molecular chaperones. Proteins that are terminally misfolded bind to BiP and are directed toward degradation through the proteasome in a process called ER-associated degradation (ERAD). Accumulation of misfolded proteins in the ER causes ER stress and activates a signaling pathway called the unfolded protein response (UPR). In certain severe situations, however, the protective mechanisms activated by the UPR are not sufficient to restore normal ER function and cells die by apoptosis.

Genes:
- htpG (PP_4179): Chaperone protein HtpG [K04079]
- PP_3234: Heat shock protein, HSP20 family [K13993]
- PP_3312: putative Heat shock protein [K13993]
